Pathway: DNA replication - Enterococcus faecalis V583
KEGG pathway efa03030
Organism: Enterococcus faecalis V583 (Prokaryotes > Bacteria > Bacilli > Enterococcus)
Projected from a reference pathway through KEGG orthologs, so not all of it need apply to this organism.
Class: Genetic Information Processing > Replication and repair

A complex network of interacting proteins and enzymes is required for DNA replication. Generally, DNA replication follows a multistep enzymatic pathway. At the DNA replication fork, a DNA helicase (DnaB or MCM complex) precedes the DNA synthetic machinery and unwinds the duplex parental DNA in cooperation with the SSB or RPA. On the leading strand, replication occurs continuously in a 5 to 3 direction, whereas on the lagging strand, DNA replication occurs discontinuously by synthesis and joining of short Okazaki fragments. In prokaryotes, the leading strand replication apparatus consists of a DNA polymerase (pol III core), a sliding clamp (beta), and a clamp loader (gamma delta complex). The DNA primase (DnaG) is needed to form RNA primers. Normally, during replication of the lagging-strand DNA template, an RNA primer is removed either by an RNase H or by the 5 to 3 exonuclease activity of DNA pol I, and the DNA ligase joins the Okazaki fragments. In eukaryotes, three DNA polymerases (alpha, delta, and epsilon) have been identified. DNA primase forms a permanent complex with DNA polymerase alpha. PCNA and RFC function as a clamp and a clamp loader. FEN 1 and RNase H1 remove the RNA from the Okazaki fragments and DNA ligase I joins the DNA.

Genes:
  dnaQ (EF0053): DNA polymerase III, epsilon subunit [K02342; EC 2.7.7.7]
  EF2736: exonuclease [K02342; EC 2.7.7.7]
  dnaE (EF1044): DNA polymerase III, alpha subunit [K02337; EC 2.7.7.7]
  polC (EF2378): DNA polymerase III, alpha subunit, Gram-positive type [K03763; EC 2.7.7.7]
  dnaX (EF2781): DNA polymerase III, gamma and tau subunits [K02343; EC 2.7.7.7]
  holB (EF2762): DNA polymerase III, delta prime subunit [K02341; EC 2.7.7.7]
  EF2446: hypothetical protein [K02340; EC 2.7.7.7]
  dnaN (EF0002): DNA polymerase III, beta subunit [K02338; EC 2.7.7.7]
  dnaB (EF0013): replicative DNA helicase [K02314; EC 5.6.2.3]
  dnaG (EF1521): DNA primase [K02316; EC 2.7.7.101]
  ssb-1 (EF0008): single-strand binding protein [K03111]
  ssb-2 (EF0499): single-strand binding protein [K03111]
  ssb-3 (EF0510): single-strand binding protein [K03111]
  ssb-4 (EFA0019): single-strand binding protein [K03111]
  ssb-5 (EFA0034): single-strand binding protein [K03111]
  ssb-6 (EFB0043): single-strand binding protein [K03111]
  ebsB (EF1728): EbsB protein [K03469; EC 3.1.26.4]
  rnhB (EF1653): ribonuclease HII [K03470; EC 3.1.26.4]
  rnhC (EF1267): ribonuclease HIII [K03471; EC 3.1.26.4]
  polA (EF0878): DNA polymerase I [K02335; EC 2.7.7.7]
  ligA (EF0722): DNA ligase, NAD-dependent [K01972; EC 6.5.1.2]
